Organism: Homo sapiens
Category: Metabolic

Summary
A triglyceride (TG, triacylglycerol, TAG, or triacylglyceride) is an ester derived from glycerol and three fatty acids. Triglycerides are the main constituents of body fat in humans and other animals, as well as vegetable fat. They are also present in the blood to enable the bidirectional transference of adipose fat and blood glucose from the liver, and are a major component of human skin oils. (Wikipedia) De novo biosynthesis of triglycerides is also known as the phosphatidic acid pathway, and it is mainly associated with the liver and adipose tissue. All membrane-localized enzymes are coloured dark green in the image. First, dihydroxyacetone phosphate (or glycerone phosphate) from glycolysis is used by the cytosolic enzyme glycerol-3-phosphate dehydrogenase [NAD(+)] to synthesize sn-glycerol 3-phosphate. Second, the mitochondrial outer membrane enzyme glycerol-3-phosphate acyltransferase esterifies an acyl-group to the sn-1 position of sn-glycerol 3-phosphate to form 1-acyl-sn-glycerol 3-phosphate (lysophosphatidic acid or LPA). The next three steps are localized to the endoplasmic reticulum membrane. The enzyme 1-acyl-sn-glycerol-3-phosphate acyltransferase converts LPA into phosphatidic acid (1,2-diacyl-sn-glycerol 3-phosphate) by esterifying an acyl-group to the sn-2 position of the glycerol backbone. Next, magnesium-dependent phosphatidate phosphatase catalyzes the conversion of phosphatidic acid into diacylglycerol. Last, the enzyme diacylglycerol O-acyltransferase synthesizes triacylglycerol from diacylglycerol and a fatty acyl-CoA.

Proteins
Glycerol-3-phosphate acyltransferase 1, mitochondrial (GPAM, Q9HCL2); Glycerol-3-phosphate dehydrogenase [NAD(+)], cytoplasmic (GPD1, P21695); 1-acyl-sn-glycerol-3-phosphate acyltransferase alpha (AGPAT1, Q99943); Diacylglycerol O-acyltransferase 1 (DGAT1, O75907); Phosphatidate phosphatase LPIN1 (LPIN1, Q14693)

Metabolites
Clupanodonoyl-CoA; Coenzyme A; DG(20:1(11Z)/22:1(13Z)/0:0); Dihydroxyacetone phosphate; Erucoyl-CoA; Glycerol 3-phosphate; Gondoyl-CoA; Hydrogen Ion; LPA(20:1(11Z)/0:0); NAD; NADH; PA(20:1(11Z)/22:1(13Z)); Phosphate; TG(20:1(11Z)/22:1(13Z)/22:5(7Z,10Z,13Z,16Z,19Z)); Water

Steps
1. NADH + Dihydroxyacetone phosphate + Hydrogen Ion => NAD + Glycerol 3-phosphate; catalysed by Glycerol-3-phosphate dehydrogenase [NAD(+)], cytoplasmic (GPD1)
2. Gondoyl-CoA + Glycerol 3-phosphate => Coenzyme A + LPA(20:1(11Z)/0:0); catalysed by Glycerol-3-phosphate acyltransferase 1, mitochondrial (GPAM)
3. LPA(20:1(11Z)/0:0) + Erucoyl-CoA => Coenzyme A + PA(20:1(11Z)/22:1(13Z)); catalysed by 1-acyl-sn-glycerol-3-phosphate acyltransferase alpha (AGPAT1)
4. Water + PA(20:1(11Z)/22:1(13Z)) => DG(20:1(11Z)/22:1(13Z)/0:0) + Phosphate; catalysed by Phosphatidate phosphatase LPIN1 (LPIN1)
5. Clupanodonoyl-CoA + DG(20:1(11Z)/22:1(13Z)/0:0) => Coenzyme A + TG(20:1(11Z)/22:1(13Z)/22:5(7Z,10Z,13Z,16Z,19Z)); catalysed by Diacylglycerol O-acyltransferase 1 (DGAT1)

Linked pathways
Glycolysis via Dihydroxyacetone phosphate

References
PMID 18238778, PMID 21873652, PMID 16214399, PMID 8944226, PMID 24549054, PMID 7772607, PMID 14702039, PMID 17974005

Pathway: De Novo Triacylglycerol Biosynthesis TG(20:1(11Z)/22:1(13Z)/22:5(7Z,10Z,13Z,16Z,19Z)) (SMP0022785, PW023660)